modelKMX_SOD (edkerk/pcSecYeastSpecies): Reactions with no subsystem (part 9 of 106)
Organism: an organism or community that the file does not name
17127 reactions and 738 genes.

1746. 2'-Deoxyguanosine 5'-triphosphate diphosphohydrolase
   H2O + dGTP -> 2 H+ + diphosphate + dGMP  (cytoplasm)
   Genes: KLMA_30281

1747. 2'-Deoxyguanosine 5'-monophosphate phosphohydrolase
   H2O + dGMP -> phosphate + 2'-deoxyguanosine  (cytoplasm)
   Genes: KLMA_30643

1748. Deoxyguanosine:orthophosphate ribosyltransferase
   phosphate + 2'-deoxyguanosine -> guanine + 2-deoxy-D-ribose 1-phosphate  (cytoplasm)
   Genes: KLMA_70249

1749. 2'-Deoxyguanosine 5'-monophosphate phosphohydrolase
   H2O + dGMP -> phosphate + 2'-deoxyguanosine  (cytoplasm)
   Genes: KLMA_30679

1750. 2'-Deoxyguanosine 5'-triphosphate diphosphohydrolase
   H2O + dGTP -> 2 H+ + diphosphate + dGMP  (cytoplasm)
   Genes: KLMA_30042

1751. 2'-Deoxyguanosine 5'-triphosphate diphosphohydrolase
   H2O + dGTP -> 2 H+ + diphosphate + dGMP  (cytoplasm)
   Genes: KLMA_50381

1752. dGTP:uridine 5'-phosphotransferase
   dGTP + uridine -> 2 H+ + dGDP + UMP  (cytoplasm)
   Genes: KLMA_50229

1753. dGTP:pyruvate 2-O-phosphotransferase
   2 H+ + phosphoenolpyruvate + dGDP -> pyruvate + dGTP  (cytoplasm)
   Genes: KLMA_60219

1754. dGTP:uridine 5'-phosphotransferase
   dGTP + uridine -> 2 H+ + dGDP + UMP  (cytoplasm)
   Genes: KLMA_60464

1755. dGTP:cytidine 5'-phosphotransferase
   dGTP + cytidine -> 2 H+ + CMP + dGDP  (cytoplasm)
   Genes: KLMA_50229

1756. dGTP:cytidine 5'-phosphotransferase
   dGTP + cytidine -> 2 H+ + CMP + dGDP  (cytoplasm)
   Genes: KLMA_60464

1757. D-alanine:oxygen oxidoreductase (deaminating)
   pyruvate + hydrogen peroxide + ammonium -> H2O + oxygen + D-alanine  (cytoplasm)
   Genes: KLMA_10437

1758. D-alanine:oxygen oxidoreductase (deaminating)
   H2O + oxygen + D-alanine -> pyruvate + hydrogen peroxide + ammonium  (cytoplasm)
   Genes: KLMA_10437

1759. D-alanine:oxygen oxidoreductase (deaminating)
   pyruvate + hydrogen peroxide + ammonium -> H2O + oxygen + D-alanine  (cytoplasm)
   Genes: KLMA_20774

1760. D-alanine:oxygen oxidoreductase (deaminating)
   H2O + oxygen + D-alanine -> pyruvate + hydrogen peroxide + ammonium  (cytoplasm)
   Genes: KLMA_20774

1761. D-alanine:oxygen oxidoreductase (deaminating)
   pyruvate + hydrogen peroxide + ammonium -> H2O + oxygen + D-alanine  (cytoplasm)
   Genes: KLMA_30640

1762. D-alanine:oxygen oxidoreductase (deaminating)
   H2O + oxygen + D-alanine -> pyruvate + hydrogen peroxide + ammonium  (cytoplasm)
   Genes: KLMA_30640

1763. pyruvate carboxy-lyase (acetaldehyde-forming)
   H+ + pyruvate -> CO2 + acetaldehyde  (cytoplasm)
   Genes: KLMA_60075

1764. Ethanol:NADP+ oxidoreductase
   H+ + acetaldehyde + NADPH -> NADP(+) + ethanol  (cytoplasm)
   Genes: KLMA_80339

1765. Ethanol:NADP+ oxidoreductase
   H+ + acetaldehyde + NADPH -> NADP(+) + ethanol  (cytoplasm)
   Genes: KLMA_60425

1766. ethanol:NAD+ oxidoreductase
   H+ + acetaldehyde + NADH -> NAD + ethanol  (cytoplasm)
   Genes: KLMA_40102

1767. ethanol:NAD+ oxidoreductase
   H+ + acetaldehyde + NADH -> NAD + ethanol  (cytoplasm)
   Genes: KLMA_40220

1768. ethanol:NAD+ oxidoreductase
   H+ + acetaldehyde + NADH -> NAD + ethanol  (cytoplasm)
   Genes: KLMA_80306

1769. ethanol:NAD+ oxidoreductase
   H+ + acetaldehyde + NADH -> NAD + ethanol  (cytoplasm)
   Genes: KLMA_20158

1770. ethanol:NAD+ oxidoreductase
   H+ + acetaldehyde + NADH -> NAD + ethanol  (cytoplasm)
   Genes: KLMA_20005

1771. ethanol:NAD+ oxidoreductase
   H+ + acetaldehyde + NADH -> NAD + ethanol  (cytoplasm)
   Genes: KLMA_50315

1772. ethanol:NAD+ oxidoreductase
   H+ + acetaldehyde + NADH -> NAD + ethanol  (cytoplasm)
   Genes: KLMA_40624

1773. L-threonine acetaldehyde-lyase (glycine-forming)
   acetaldehyde + L-glycine -> L-threonine  (cytoplasm)
   Genes: KLMA_30275

1774. L-threonine ammonia-lyase (2-oxobutanoate-forming)
   L-threonine -> ammonium + 2-oxobutanoate  (cytoplasm)
   Genes: KLMA_50297

1775. L-Threonine:tRNA(Thr) ligase (AMP-forming)
   ATP + L-threonine + tRNA(Thr), cytoplasmic -> AMP + diphosphate + Thr-tRNA(Thr)  (cytoplasm)
   Genes: KLMA_10626

1776. r_KLMA_10036_peptide_translation
   731 ATP + 1462 H2O + 731 GTP + 18 Val-tRNA(Val) + 27 Ile-tRNA(Ile) + 34 Leu-tRNA(Leu) + 3 Trp-tRNA(Trp) + 12 Met-tRNA(Met) + 3 Cys-tRNA(Cys) + 13 His-tRNA(His) + 18 Tyr-tRNA(Tyr) + 19 Ala-tRNA(Ala) + 20 Asn-tRNA(Asn) + 14 Gln-tRNA(Gln) + 31 Gly-tRNA(Gly) + 19 Lys-tRNA(Lys) + 18 Phe-tRNA(Phe) + 9 Pro-tRNA(Pro) + 36 Ser-tRNA(Ser) + 24 Thr-tRNA(Thr) + 21 Asp-tRNA(Asp) + 9 s_0428 + 17 s_0748 -> 1462 H+ + 731 ADP + 1462 phosphate + 731 GDP + 18 tRNA(Val), cytoplasmic + 27 tRNA(Ile), cytoplasmic + 34 tRNA(Leu), cytoplasmic + 3 tRNA(Trp), cytoplasmic + 12 tRNA(Met), cytoplasmic + 3 tRNA(Cys), cytoplasmic + 13 tRNA(His), cytoplasmic + 18 tRNA(Tyr), cytoplasmic + 19 tRNA(Ala), cytoplasmic + 20 tRNA(Asn), cytoplasmic + 14 tRNA(Gln), cytoplasmic + 31 tRNA(Gly), cytoplasmic + 19 tRNA(Lys), cytoplasmic + 18 tRNA(Phe), cytoplasmic + 9 tRNA(Pro), cytoplasmic + 36 tRNA(Ser), cytoplasmic + 24 tRNA(Thr), cytoplasmic + 21 tRNA(Asp), cytoplasmic + KLMA 10036 peptide + 9 s_1583 + 17 s_1591  (cytoplasm)

1777. KLMA_10036 folding into c
   KLMA 10036 peptide -> KLMA 10036 folding  (cytoplasm)

1778. r_0974_complex_formation
   KLMA 10036 folding -> r 0974 complex  (cytoplasm)

1779. KLMA_10036 Misfolding
   KLMA 10036 folding -> KLMA 10036 misfolding  (cytoplasm)

1780. KLMA_10036 Misfolding
   KLMA 10036 misfolding -> KLMA 10036 subunit  (cytoplasm)

1781. r_KLMA_10036_subunit_degradation
   473 ATP + 473 H2O + KLMA 10036 subunit -> 473 H+ + 473 ADP + 473 phosphate + 31 L-glycine + 36 L-serine + 17 L-glutamate + 14 L-glutamine + 21 L-aspartate + 19 L-alanine + 20 L-asparagine + 9 L-arginine + 24 L-threonine + 3 L-cysteine + 3 L-tryptophan + 12 L-methionine + 34 L-leucine + 18 L-valine + 27 L-isoleucine + 19 L-lysine + 9 L-proline + 13 L-histidine + 18 L-phenylalanine + 18 L-tyrosine  (cytoplasm)

1782. L-arogenate:2-oxoglutarate aminotransferase
   H+ + L-aspartate + prephenate -> oxaloacetate + L-arogenate  (cytoplasm)
   Genes: KLMA_20153

1783. propanoyl-CoA:oxaloacetate C-propanoyltransferase (thioester-hydrolysing, 1-carboxyethyl-forming);
   oxaloacetate + H2O + propionyl-CoA -> H+ + CoA + 2-methylcitrate  (cytoplasm)
   Genes: KLMA_20105

1784. propanoyl-CoA:oxaloacetate C-propanoyltransferase (thioester-hydrolysing, 1-carboxyethyl-forming);
   H+ + CoA + 2-methylcitrate -> oxaloacetate + H2O + propionyl-CoA  (cytoplasm)
   Genes: KLMA_20105

1785. propanoyl-CoA:oxaloacetate C-propanoyltransferase (thioester-hydrolysing, 1-carboxyethyl-forming);
   oxaloacetate + H2O + propionyl-CoA -> H+ + CoA + 2-methylcitrate  (cytoplasm)
   Genes: KLMA_70444

1786. propanoyl-CoA:oxaloacetate C-propanoyltransferase (thioester-hydrolysing, 1-carboxyethyl-forming);
   H+ + CoA + 2-methylcitrate -> oxaloacetate + H2O + propionyl-CoA  (cytoplasm)
   Genes: KLMA_70444

1787. L-arogenate:2-oxoglutarate aminotransferase
   oxaloacetate + L-arogenate -> H+ + L-aspartate + prephenate  (cytoplasm)
   Genes: KLMA_20153

1788. L-arogenate:2-oxoglutarate aminotransferase
   H+ + L-aspartate + prephenate -> oxaloacetate + L-arogenate  (cytoplasm)
   Genes: KLMA_40083

1789. L-arogenate:2-oxoglutarate aminotransferase
   oxaloacetate + L-arogenate -> H+ + L-aspartate + prephenate  (cytoplasm)
   Genes: KLMA_40083

1790. L-aspartate 1-carboxy-lyase (beta-alanine-forming)
   H+ + L-aspartate -> CO2 + beta-alanine  (cytoplasm)
   Genes: KLMA_30556

1791. beta-Alanyl-N(pai)-methyl-L-histidine  hydrolase
   beta-alanine + N(pros)-methyl-L-histidine -> H2O + beta-alanyl-N(pi)-methyl-L-histidine  (cytoplasm)
   Genes: KLMA_30695

1792. beta-Alanyl-N(pai)-methyl-L-histidine  hydrolase
   H2O + beta-alanyl-N(pi)-methyl-L-histidine -> beta-alanine + N(pros)-methyl-L-histidine  (cytoplasm)
   Genes: KLMA_30695

1793. beta-Alanyl-N(pai)-methyl-L-histidine  hydrolase
   beta-alanine + N(pros)-methyl-L-histidine -> H2O + beta-alanyl-N(pi)-methyl-L-histidine  (cytoplasm)
   Genes: KLMA_50084

1794. beta-Alanyl-N(pai)-methyl-L-histidine  hydrolase
   H2O + beta-alanyl-N(pi)-methyl-L-histidine -> beta-alanine + N(pros)-methyl-L-histidine  (cytoplasm)
   Genes: KLMA_50084

1795. prephenate hydro-lyase (decarboxylating; phenylpyruvate-forming)
   H+ + prephenate -> CO2 + H2O + keto-phenylpyruvate  (cytoplasm)
   Genes: KLMA_70162

1796. L-arogenate hydro-lyase (decarboxylating; L-phenylalanine-forming)
   L-arogenate -> CO2 + H2O + L-phenylalanine  (cytoplasm)
   Genes: KLMA_70162

1797. L-Phenylalanine:tRNA(Ala) ligase (AMP-forming)
   ATP + L-phenylalanine + tRNA(Phe), cytoplasmic -> AMP + diphosphate + Phe-tRNA(Phe)  (cytoplasm)
   Genes: KLMA_20493

1798. r_KLMA_10051_peptide_translation
   965 ATP + 1930 H2O + 965 GTP + 28 Val-tRNA(Val) + 34 Ile-tRNA(Ile) + 47 Leu-tRNA(Leu) + 4 Trp-tRNA(Trp) + 11 Met-tRNA(Met) + 9 Cys-tRNA(Cys) + 14 His-tRNA(His) + 15 Tyr-tRNA(Tyr) + 29 Ala-tRNA(Ala) + 18 Asn-tRNA(Asn) + 18 Gln-tRNA(Gln) + 32 Gly-tRNA(Gly) + 38 Lys-tRNA(Lys) + 19 Phe-tRNA(Phe) + 17 Pro-tRNA(Pro) + 32 Ser-tRNA(Ser) + 35 Thr-tRNA(Thr) + 34 Asp-tRNA(Asp) + 16 s_0428 + 32 s_0748 -> 1930 H+ + 965 ADP + 1930 phosphate + 965 GDP + 28 tRNA(Val), cytoplasmic + 34 tRNA(Ile), cytoplasmic + 47 tRNA(Leu), cytoplasmic + 4 tRNA(Trp), cytoplasmic + 11 tRNA(Met), cytoplasmic + 9 tRNA(Cys), cytoplasmic + 14 tRNA(His), cytoplasmic + 15 tRNA(Tyr), cytoplasmic + 29 tRNA(Ala), cytoplasmic + 18 tRNA(Asn), cytoplasmic + 18 tRNA(Gln), cytoplasmic + 32 tRNA(Gly), cytoplasmic + 38 tRNA(Lys), cytoplasmic + 19 tRNA(Phe), cytoplasmic + 17 tRNA(Pro), cytoplasmic + 32 tRNA(Ser), cytoplasmic + 35 tRNA(Thr), cytoplasmic + 34 tRNA(Asp), cytoplasmic + KLMA 10051 peptide + 16 s_1583 + 32 s_1591  (cytoplasm)

1799. KLMA_10051 folding into c
   KLMA 10051 peptide -> KLMA 10051 folding  (cytoplasm)

1800. r_0025_complex_formation
   KLMA 10051 folding -> r 0025 complex  (cytoplasm)

1801. r_1070_complex_formation
   KLMA 10051 folding -> r 1070 complex  (cytoplasm)

1802. KLMA_10051 Misfolding
   KLMA 10051 folding -> KLMA 10051 misfolding  (cytoplasm)

1803. KLMA_10051 Misfolding
   KLMA 10051 misfolding -> KLMA 10051 subunit  (cytoplasm)

1804. r_KLMA_10051_subunit_degradation
   625 ATP + 625 H2O + KLMA 10051 subunit -> 625 H+ + 625 ADP + 625 phosphate + 32 L-glycine + 32 L-serine + 32 L-glutamate + 18 L-glutamine + 34 L-aspartate + 29 L-alanine + 18 L-asparagine + 16 L-arginine + 35 L-threonine + 9 L-cysteine + 4 L-tryptophan + 11 L-methionine + 47 L-leucine + 28 L-valine + 34 L-isoleucine + 38 L-lysine + 17 L-proline + 14 L-histidine + 19 L-phenylalanine + 15 L-tyrosine  (cytoplasm)

1805. hydrogen-carbonate:L-glutamine amido-ligase (ADP-forming, carbamate-phosphorylating)
   2 ATP + H2O + bicarbonate + L-glutamine -> 2 H+ + 2 ADP + phosphate + L-glutamate + carbamoyl phosphate  (cytoplasm)
   Genes: KLMA_60037

1806. 2 ATP[c]+bicarbonate[c]+ammonium[c]<=> 2 ADP[c]+carbamoyl phosphate[c]+phosphate[c]
   2 H+ + 2 ADP + phosphate + carbamoyl phosphate -> 2 ATP + bicarbonate + ammonium  (cytoplasm)
   Genes: KLMA_60286

1807. Acetyl-CoA:carbon-dioxide ligase (ADP-forming)
   ATP + acetyl-CoA + bicarbonate -> H+ + ADP + phosphate + malonyl-CoA  (cytoplasm)
   Genes: KLMA_60469

1808. 2 ATP[c]+bicarbonate[c]+ammonium[c]<=> 2 ADP[c]+carbamoyl phosphate[c]+phosphate[c]
   2 ATP + bicarbonate + ammonium -> 2 H+ + 2 ADP + phosphate + carbamoyl phosphate  (cytoplasm)
   Genes: KLMA_60286

1809. 2 ATP[c]+bicarbonate[c]+ammonium[c]<=> 2 ADP[c]+carbamoyl phosphate[c]+phosphate[c]
   2 H+ + 2 ADP + phosphate + carbamoyl phosphate -> 2 ATP + bicarbonate + ammonium  (cytoplasm)
   Genes: KLMA_80178

1810. 2 ATP[c]+bicarbonate[c]+ammonium[c]<=> 2 ADP[c]+carbamoyl phosphate[c]+phosphate[c]
   2 ATP + bicarbonate + ammonium -> 2 H+ + 2 ADP + phosphate + carbamoyl phosphate  (cytoplasm)
   Genes: KLMA_80178

1811. 2 ATP[c]+bicarbonate[c]+ammonium[c]<=> 2 ADP[c]+carbamoyl phosphate[c]+phosphate[c]
   2 H+ + 2 ADP + phosphate + carbamoyl phosphate -> 2 ATP + bicarbonate + ammonium  (cytoplasm)
   Genes: KLMA_60037

1812. 2 ATP[c]+bicarbonate[c]+ammonium[c]<=> 2 ADP[c]+carbamoyl phosphate[c]+phosphate[c]
   2 ATP + bicarbonate + ammonium -> 2 H+ + 2 ADP + phosphate + carbamoyl phosphate  (cytoplasm)
   Genes: KLMA_60037

1813. bicarbonate[c]+H+[c]<=>carbon dioxide[c]+H2O[c]
   H+ + bicarbonate -> CO2 + H2O  (cytoplasm)
   Genes: KLMA_80142

1814. threonylcarbamoyladenylate synthase
   ATP + bicarbonate + L-threonine -> diphosphate + H2O + TC-AMP  (cytoplasm)

1815. L-Glutamine amidohydrolase
   H2O + L-glutamine -> ammonium + L-glutamate  (cytoplasm)
   Genes: KLMA_70281

1816. L-Glutamine amidohydrolase
   H2O + L-glutamine -> ammonium + L-glutamate  (cytoplasm)
   Genes: KLMA_60286

1817. L-Glutamine amidohydrolase
   H2O + L-glutamine -> ammonium + L-glutamate  (cytoplasm)
   Genes: KLMA_80178

1818. L-Glutamine amidohydrolase
   H2O + L-glutamine -> ammonium + L-glutamate  (cytoplasm)
   Genes: KLMA_20665

1819. L-Glutamine amidohydrolase
   H2O + L-glutamine -> ammonium + L-glutamate  (cytoplasm)
   Genes: KLMA_60037

1820. Chorismate pyruvate-lyase (amino-accepting)
   L-glutamine + chorismate -> H+ + pyruvate + L-glutamate + anthranilate  (cytoplasm)
   Genes: KLMA_80344 and KLMA_30029

1821. chorismate:L-glutamine aminotransferase
   L-glutamine + chorismate -> H+ + L-glutamate + 4-amino-4-deoxychorismate  (cytoplasm)
   Genes: KLMA_70193

1822. 4-amino-4-deoxychorismate pyruvate-lyase
   4-amino-4-deoxychorismate -> pyruvate + 4-aminobenzoate  (cytoplasm)
   Genes: KLMA_10481

1823. 2-amino-4-hydroxy-6-hydroxymethyl-7,8-dihydropteridine:4-aminobenzoate 2-amino-4-hydroxydihydropteridine-6-methenyltransferase
   2-amino-6-(hydroxymethyl)-7,8-dihydropteridin-4-ol + 4-aminobenzoate -> H2O + 7,8-dihydropteroate  (cytoplasm)
   Genes: KLMA_10126

1824. 2-amino-4-hydroxy-6-hydroxymethyl-7,8-dihydropteridine-diphosphate:4-aminobenzoate 2-amino-4-hydroxydihydropteridine-6-methenyltransferase
   4-aminobenzoate + (2-amino-4-hydroxy-7,8-dihydropteridin-6-yl)methyl trihydrogen diphosphate -> diphosphate + 7,8-dihydropteroate  (cytoplasm)
   Genes: KLMA_10126

1825. Glu-tRNA(Gln):L-glutamine amido-ligase(ADP-forming)
   ATP + H2O + L-glutamine + L-glutamyl-tRNA(Gln) -> 2 H+ + ADP + phosphate + L-glutamate + Gln-tRNA(Gln)  (cytoplasm)
   Genes: KLMA_10493

1826. r_KLMA_10053_peptide_translation
   995 ATP + 1990 H2O + 995 GTP + 43 Val-tRNA(Val) + 38 Ile-tRNA(Ile) + 68 Leu-tRNA(Leu) + 12 Trp-tRNA(Trp) + 12 Met-tRNA(Met) + 7 Cys-tRNA(Cys) + 6 His-tRNA(His) + 21 Tyr-tRNA(Tyr) + 30 Ala-tRNA(Ala) + 16 Asn-tRNA(Asn) + 11 Gln-tRNA(Gln) + 33 Gly-tRNA(Gly) + 23 Lys-tRNA(Lys) + 34 Phe-tRNA(Phe) + 14 Pro-tRNA(Pro) + 48 Ser-tRNA(Ser) + 28 Thr-tRNA(Thr) + 16 Asp-tRNA(Asp) + 16 s_0428 + 21 s_0748 -> 1990 H+ + 995 ADP + 1990 phosphate + 995 GDP + 43 tRNA(Val), cytoplasmic + 38 tRNA(Ile), cytoplasmic + 68 tRNA(Leu), cytoplasmic + 12 tRNA(Trp), cytoplasmic + 12 tRNA(Met), cytoplasmic + 7 tRNA(Cys), cytoplasmic + 6 tRNA(His), cytoplasmic + 21 tRNA(Tyr), cytoplasmic + 30 tRNA(Ala), cytoplasmic + 16 tRNA(Asn), cytoplasmic + 11 tRNA(Gln), cytoplasmic + 33 tRNA(Gly), cytoplasmic + 23 tRNA(Lys), cytoplasmic + 34 tRNA(Phe), cytoplasmic + 14 tRNA(Pro), cytoplasmic + 48 tRNA(Ser), cytoplasmic + 28 tRNA(Thr), cytoplasmic + 16 tRNA(Asp), cytoplasmic + KLMA 10053 peptide + 16 s_1583 + 21 s_1591  (cytoplasm)

1827. KLMA_10053 signal peptide recognition
   KLMA 10053 peptide -> KLMA 10053 translocate 1  (cytoplasm)

1828. KLMA_10053 signal peptide recognition
   KLMA 10053 translocate 1 -> KLMA 10053 translocate 2  (cytoplasm)

1829. Biding of KLMA_10053-SRPC-SRC to the translocator SEC61C SRCPC and SRC dissociation
   2 H2O + 2 GTP + KLMA 10053 translocate 2 -> H+ + 2 phosphate + 2 GDP + KLMA 10053 translocate 3  (cytoplasm)

1830. Biding of KLMA_10053-SRPC-SRC to the translocator SEC61C alternative SRCPC and SRC dissociation
   2 H2O + 2 GTP + KLMA 10053 translocate 2 -> H+ + 2 phosphate + 2 GDP + KLMA 10053 translocate 3  (cytoplasm)

1831. glycine:tRNA(Gly) ligase (AMP-forming)
   ATP + L-glycine + tRNA(Gly), cytoplasmic -> H+ + AMP + diphosphate + Gly-tRNA(Gly)  (cytoplasm)
   Genes: KLMA_80312

1832. r_KLMA_10065_peptide_translation
   1607 ATP + 3214 H2O + 1607 GTP + 72 Val-tRNA(Val) + 45 Ile-tRNA(Ile) + 83 Leu-tRNA(Leu) + 3 Trp-tRNA(Trp) + 13 Met-tRNA(Met) + 11 Cys-tRNA(Cys) + 12 His-tRNA(His) + 21 Tyr-tRNA(Tyr) + 63 Ala-tRNA(Ala) + 33 Asn-tRNA(Asn) + 35 Gln-tRNA(Gln) + 52 Gly-tRNA(Gly) + 57 Lys-tRNA(Lys) + 30 Phe-tRNA(Phe) + 35 Pro-tRNA(Pro) + 61 Ser-tRNA(Ser) + 43 Thr-tRNA(Thr) + 46 Asp-tRNA(Asp) + 26 s_0428 + 62 s_0748 -> 3214 H+ + 1607 ADP + 3214 phosphate + 1607 GDP + 72 tRNA(Val), cytoplasmic + 45 tRNA(Ile), cytoplasmic + 83 tRNA(Leu), cytoplasmic + 3 tRNA(Trp), cytoplasmic + 13 tRNA(Met), cytoplasmic + 11 tRNA(Cys), cytoplasmic + 12 tRNA(His), cytoplasmic + 21 tRNA(Tyr), cytoplasmic + 63 tRNA(Ala), cytoplasmic + 33 tRNA(Asn), cytoplasmic + 35 tRNA(Gln), cytoplasmic + 52 tRNA(Gly), cytoplasmic + 57 tRNA(Lys), cytoplasmic + 30 tRNA(Phe), cytoplasmic + 35 tRNA(Pro), cytoplasmic + 61 tRNA(Ser), cytoplasmic + 43 tRNA(Thr), cytoplasmic + 46 tRNA(Asp), cytoplasmic + KLMA 10065 peptide + 26 s_1583 + 62 s_1591  (cytoplasm)

1833. KLMA_10065 folding into c
   KLMA 10065 peptide -> KLMA 10065 folding  (cytoplasm)

1834. r_0764_complex_formation
   KLMA 10065 folding -> r 0764 complex  (cytoplasm)

1835. r_0766_fwd_complex_formation
   KLMA 10065 folding -> r 0766 fwd complex  (cytoplasm)

1836. r_0766_rvs_complex_formation
   KLMA 10065 folding -> r 0766 rvs complex  (cytoplasm)

1837. r_0770_complex_formation
   KLMA 10065 folding -> r 0770 complex  (cytoplasm)

1838. r_0771_fwd_complex_formation
   KLMA 10065 folding -> r 0771 fwd complex  (cytoplasm)

1839. r_0771_rvs_complex_formation
   KLMA 10065 folding -> r 0771 rvs complex  (cytoplasm)

1840. KLMA_10065 Misfolding
   KLMA 10065 folding -> KLMA 10065 misfolding  (cytoplasm)

1841. KLMA_10065 Misfolding
   KLMA 10065 misfolding -> KLMA 10065 subunit  (cytoplasm)

1842. r_KLMA_10065_subunit_degradation
   1042 ATP + 1042 H2O + KLMA 10065 subunit -> 1042 H+ + 1042 ADP + 1042 phosphate + 52 L-glycine + 61 L-serine + 62 L-glutamate + 35 L-glutamine + 46 L-aspartate + 63 L-alanine + 33 L-asparagine + 26 L-arginine + 43 L-threonine + 11 L-cysteine + 3 L-tryptophan + 13 L-methionine + 83 L-leucine + 72 L-valine + 45 L-isoleucine + 57 L-lysine + 35 L-proline + 12 L-histidine + 30 L-phenylalanine + 21 L-tyrosine  (cytoplasm)

1843. Glu-tRNA(Gln):L-glutamine amido-ligase(ADP-forming)
   ATP + H2O + L-glutamine + L-glutamyl-tRNA(Gln) -> 2 H+ + ADP + phosphate + L-glutamate + Gln-tRNA(Gln)  (cytoplasm)
   Genes: KLMA_80375

1844. r_KLMA_10071_peptide_translation
   1239 ATP + 2478 H2O + 1239 GTP + 39 Val-tRNA(Val) + 53 Ile-tRNA(Ile) + 60 Leu-tRNA(Leu) + 12 Trp-tRNA(Trp) + 15 Met-tRNA(Met) + 14 Cys-tRNA(Cys) + 11 His-tRNA(His) + 29 Tyr-tRNA(Tyr) + 56 Ala-tRNA(Ala) + 32 Asn-tRNA(Asn) + 16 Gln-tRNA(Gln) + 50 Gly-tRNA(Gly) + 29 Lys-tRNA(Lys) + 41 Phe-tRNA(Phe) + 20 Pro-tRNA(Pro) + 55 Ser-tRNA(Ser) + 22 Thr-tRNA(Thr) + 24 Asp-tRNA(Asp) + 18 s_0428 + 23 s_0748 -> 2478 H+ + 1239 ADP + 2478 phosphate + 1239 GDP + 39 tRNA(Val), cytoplasmic + 53 tRNA(Ile), cytoplasmic + 60 tRNA(Leu), cytoplasmic + 12 tRNA(Trp), cytoplasmic + 15 tRNA(Met), cytoplasmic + 14 tRNA(Cys), cytoplasmic + 11 tRNA(His), cytoplasmic + 29 tRNA(Tyr), cytoplasmic + 56 tRNA(Ala), cytoplasmic + 32 tRNA(Asn), cytoplasmic + 16 tRNA(Gln), cytoplasmic + 50 tRNA(Gly), cytoplasmic + 29 tRNA(Lys), cytoplasmic + 41 tRNA(Phe), cytoplasmic + 20 tRNA(Pro), cytoplasmic + 55 tRNA(Ser), cytoplasmic + 22 tRNA(Thr), cytoplasmic + 24 tRNA(Asp), cytoplasmic + KLMA 10071 peptide + 18 s_1583 + 23 s_1591  (cytoplasm)

1845. KLMA_10071_Post_translation_PSTA_sec_RAC_complex
   KLMA 10071 peptide -> KLMA 10071 translocate 1  (cytoplasm)

1846. KLMA_10071_Post_translation_PSTA_sec_Ssa1_Ydj1_Snl1_complex
   ATP + H2O + KLMA 10071 translocate 1 -> H+ + ADP + phosphate + KLMA 10071 translocate 2  (cytoplasm)

1847. KLMA_10071_Post_translation_PSTA_sec_SEC61SEC63C_complex
   KLMA 10071 translocate 2 -> KLMA 10071 translocate 3  (cytoplasm)

1848. L-Histidine:tRNA(His) ligase (AMP-forming)
   ATP + L-histidine + tRNA(His), cytoplasmic -> AMP + diphosphate + His-tRNA(His)  (cytoplasm)
   Genes: KLMA_70127

1849. r_KLMA_10078_peptide_translation
   557 ATP + 1114 H2O + 557 GTP + 29 Val-tRNA(Val) + 13 Ile-tRNA(Ile) + 26 Leu-tRNA(Leu) + 9 Trp-tRNA(Trp) + 11 Met-tRNA(Met) + 11 Cys-tRNA(Cys) + 10 His-tRNA(His) + 10 Tyr-tRNA(Tyr) + 16 Ala-tRNA(Ala) + 7 Asn-tRNA(Asn) + 6 Gln-tRNA(Gln) + 9 Gly-tRNA(Gly) + 8 Lys-tRNA(Lys) + 12 Phe-tRNA(Phe) + 15 Pro-tRNA(Pro) + 29 Ser-tRNA(Ser) + 22 Thr-tRNA(Thr) + 11 Asp-tRNA(Asp) + 15 s_0428 + 9 s_0748 -> 1114 H+ + 557 ADP + 1114 phosphate + 557 GDP + 29 tRNA(Val), cytoplasmic + 13 tRNA(Ile), cytoplasmic + 26 tRNA(Leu), cytoplasmic + 9 tRNA(Trp), cytoplasmic + 11 tRNA(Met), cytoplasmic + 11 tRNA(Cys), cytoplasmic + 10 tRNA(His), cytoplasmic + 10 tRNA(Tyr), cytoplasmic + 16 tRNA(Ala), cytoplasmic + 7 tRNA(Asn), cytoplasmic + 6 tRNA(Gln), cytoplasmic + 9 tRNA(Gly), cytoplasmic + 8 tRNA(Lys), cytoplasmic + 12 tRNA(Phe), cytoplasmic + 15 tRNA(Pro), cytoplasmic + 29 tRNA(Ser), cytoplasmic + 22 tRNA(Thr), cytoplasmic + 11 tRNA(Asp), cytoplasmic + KLMA 10078 peptide + 15 s_1583 + 9 s_1591  (cytoplasm)

1850. KLMA_10078 signal peptide recognition
   KLMA 10078 peptide -> KLMA 10078 translocate 1  (cytoplasm)

1851. KLMA_10078 signal peptide recognition
   KLMA 10078 translocate 1 -> KLMA 10078 translocate 2  (cytoplasm)

1852. Biding of KLMA_10078-SRPC-SRC to the translocator SEC61C SRCPC and SRC dissociation
   2 H2O + 2 GTP + KLMA 10078 translocate 2 -> H+ + 2 phosphate + 2 GDP + KLMA 10078 translocate 3  (cytoplasm)

1853. Biding of KLMA_10078-SRPC-SRC to the translocator SEC61C alternative SRCPC and SRC dissociation
   2 H2O + 2 GTP + KLMA 10078 translocate 2 -> H+ + 2 phosphate + 2 GDP + KLMA 10078 translocate 3  (cytoplasm)

1854. L-Isoleucine:tRNA(Ile) ligase (AMP-forming)
   ATP + L-isoleucine + tRNA(Ile), cytoplasmic -> AMP + diphosphate + Ile-tRNA(Ile)  (cytoplasm)
   Genes: KLMA_80369

1855. r_KLMA_10079_peptide_translation
   771 ATP + 1542 H2O + 771 GTP + 22 Val-tRNA(Val) + 32 Ile-tRNA(Ile) + 30 Leu-tRNA(Leu) + 4 Trp-tRNA(Trp) + 8 Met-tRNA(Met) + 6 Cys-tRNA(Cys) + 9 His-tRNA(His) + 16 Tyr-tRNA(Tyr) + 36 Ala-tRNA(Ala) + 9 Asn-tRNA(Asn) + 16 Gln-tRNA(Gln) + 31 Gly-tRNA(Gly) + 23 Lys-tRNA(Lys) + 10 Phe-tRNA(Phe) + 18 Pro-tRNA(Pro) + 20 Ser-tRNA(Ser) + 24 Thr-tRNA(Thr) + 28 Asp-tRNA(Asp) + 17 s_0428 + 26 s_0748 -> 1542 H+ + 771 ADP + 1542 phosphate + 771 GDP + 22 tRNA(Val), cytoplasmic + 32 tRNA(Ile), cytoplasmic + 30 tRNA(Leu), cytoplasmic + 4 tRNA(Trp), cytoplasmic + 8 tRNA(Met), cytoplasmic + 6 tRNA(Cys), cytoplasmic + 9 tRNA(His), cytoplasmic + 16 tRNA(Tyr), cytoplasmic + 36 tRNA(Ala), cytoplasmic + 9 tRNA(Asn), cytoplasmic + 16 tRNA(Gln), cytoplasmic + 31 tRNA(Gly), cytoplasmic + 23 tRNA(Lys), cytoplasmic + 10 tRNA(Phe), cytoplasmic + 18 tRNA(Pro), cytoplasmic + 20 tRNA(Ser), cytoplasmic + 24 tRNA(Thr), cytoplasmic + 28 tRNA(Asp), cytoplasmic + KLMA 10079 peptide + 17 s_1583 + 26 s_1591  (cytoplasm)

1856. KLMA_10079 folding into c
   KLMA 10079 peptide -> KLMA 10079 folding  (cytoplasm)

1857. r_0644_complex_formation
   KLMA 10079 folding -> r 0644 complex  (cytoplasm)

1858. KLMA_10079 Misfolding
   KLMA 10079 folding -> KLMA 10079 misfolding  (cytoplasm)

1859. KLMA_10079 Misfolding
   KLMA 10079 misfolding -> KLMA 10079 subunit  (cytoplasm)

1860. r_KLMA_10079_subunit_degradation
   499 ATP + 499 H2O + KLMA 10079 subunit -> 499 H+ + 499 ADP + 499 phosphate + 31 L-glycine + 20 L-serine + 26 L-glutamate + 16 L-glutamine + 28 L-aspartate + 36 L-alanine + 9 L-asparagine + 17 L-arginine + 24 L-threonine + 6 L-cysteine + 4 L-tryptophan + 8 L-methionine + 30 L-leucine + 22 L-valine + 32 L-isoleucine + 23 L-lysine + 18 L-proline + 9 L-histidine + 10 L-phenylalanine + 16 L-tyrosine  (cytoplasm)

1861. L-Allothreonine acetaldehyde-lyase
   acetaldehyde + L-glycine -> L-allothreonine  (cytoplasm)
   Genes: KLMA_10781

1862. L-Allothreonine acetaldehyde-lyase
   L-allothreonine -> acetaldehyde + L-glycine  (cytoplasm)
   Genes: KLMA_10781

1863. L-Allothreonine acetaldehyde-lyase
   acetaldehyde + L-glycine -> L-allothreonine  (cytoplasm)
   Genes: KLMA_30275

1864. L-Allothreonine acetaldehyde-lyase
   L-allothreonine -> acetaldehyde + L-glycine  (cytoplasm)
   Genes: KLMA_30275

1865. S-adenosyl-L-methionine:L-histidine N-methyltransferase
   S-adenosyl-L-methionine + L-histidine -> H+ + S-adenosyl-L-homocysteine + N(pros)-methyl-L-histidine  (cytoplasm)
   Genes: KLMA_20552

1866. protein lysine[c]+S-adenosyl-L-methionine[c]<=>protein N6-methyl-L-lysine[c]+S-adenosyl-L-homocysteine[c]
   H+ + S-adenosyl-L-homocysteine + protein N6-methyl-L-lysine -> S-adenosyl-L-methionine + protein lysine  (cytoplasm)
   Genes: KLMA_20447

1867. S-Adenosyl-L-methionine:phosphatidyl-N-dimethylethanolamine N-methyltransferase
   S-adenosyl-L-methionine + phosphatidyl-N-dimethylethanolamine -> S-adenosyl-L-homocysteine + phosphatidylcholine  (cytoplasm)
   Genes: KLMA_30035

1868. phosphatidylcholine acylhydrolase
   2 H2O + phosphatidylcholine -> 2 fatty acid + sn-glycero-3-phosphocholine  (cytoplasm)
   Genes: KLMA_50177

1869. sn-Glycero-3-phosphocholine glycerophosphohydrolase
   H2O + sn-glycero-3-phosphocholine -> 2 H+ + glycerol 3-phosphate + choline  (cytoplasm)
   Genes: KLMA_50022

1870. sn-Glycero-3-phosphoethanolamine glycerophosphohydrolase
   H+ + glycerol 3-phosphate + ethanolamine -> H2O + sn-glycero-3-phosphoethanolamine  (cytoplasm)
   Genes: KLMA_50022

1871. sn-Glycero-3-phosphoethanolamine glycerophosphohydrolase
   H2O + sn-glycero-3-phosphoethanolamine -> H+ + glycerol 3-phosphate + ethanolamine  (cytoplasm)
   Genes: KLMA_50022

1872. ATP:ethanolamine O-phosphotransferase
   ATP + ethanolamine -> H+ + ADP + O-phosphoethanolamine  (cytoplasm)
   Genes: KLMA_50492

1873. CTP:ethanolamine-phosphate cytidylyltransferase
   H+ + O-phosphoethanolamine + CTP -> diphosphate + CDP-ethanolamine  (cytoplasm)
   Genes: KLMA_40044

1874. CDPethanolamine:1,2-diacylglycerol ethanolaminephosphotransferase
   1,2-diacyl-sn-glycerol + CDP-ethanolamine -> H+ + CMP + phosphatidylethanolamine  (cytoplasm)
   Genes: KLMA_60263

1875. Phosphatidylethanolamine phosphatidohydrolase
   H2O + phosphatidylethanolamine -> H+ + phosphatidate + ethanolamine  (cytoplasm)
   Genes: KLMA_40231

1876. sn-Glycero-3-phosphoethanolamine glycerophosphohydrolase
   H+ + glycerol 3-phosphate + ethanolamine -> H2O + sn-glycero-3-phosphoethanolamine  (cytoplasm)
   Genes: KLMA_40537

1877. sn-Glycero-3-phosphoethanolamine glycerophosphohydrolase
   H2O + sn-glycero-3-phosphoethanolamine -> H+ + glycerol 3-phosphate + ethanolamine  (cytoplasm)
   Genes: KLMA_40537

1878. S-Adenosyl-L-methionine:phosphatidylethanolamine N-methyltransferase
   S-adenosyl-L-methionine + phosphatidylethanolamine -> 2 H+ + S-adenosyl-L-homocysteine + phosphatidyl-N-methylethanolamine  (cytoplasm)
   Genes: KLMA_40103

1879. protein lysine[c]+S-adenosyl-L-methionine[c]<=>protein N6-methyl-L-lysine[c]+S-adenosyl-L-homocysteine[c]
   H+ + S-adenosyl-L-homocysteine + protein N6-methyl-L-lysine -> S-adenosyl-L-methionine + protein lysine  (cytoplasm)
   Genes: KLMA_40588

1880. S-Adenosyl-L-methionine:phosphatidylethanolamine N-methyltransferase
   S-adenosyl-L-methionine + phosphatidylethanolamine -> 2 H+ + S-adenosyl-L-homocysteine + phosphatidyl-N-methylethanolamine  (cytoplasm)
   Genes: KLMA_30035

1881. protein lysine[c]+S-adenosyl-L-methionine[c]<=>protein N6-methyl-L-lysine[c]+S-adenosyl-L-homocysteine[c]
   H+ + S-adenosyl-L-homocysteine + protein N6-methyl-L-lysine -> S-adenosyl-L-methionine + protein lysine  (cytoplasm)
   Genes: KLMA_60442

1882. S-Adenosyl-L-methionine:phosphatidyl-N-methylethanolamine N-methyltransferase
   S-adenosyl-L-methionine + phosphatidyl-N-methylethanolamine -> S-adenosyl-L-homocysteine + phosphatidyl-N-dimethylethanolamine  (cytoplasm)
   Genes: KLMA_30035

1883. protein lysine[c]+S-adenosyl-L-methionine[c]<=>protein N6-methyl-L-lysine[c]+S-adenosyl-L-homocysteine[c]
   H+ + S-adenosyl-L-homocysteine + protein N6-methyl-L-lysine -> S-adenosyl-L-methionine + protein lysine  (cytoplasm)
   Genes: KLMA_60252

1884. S-adenosyl-L-methionine:1,2-diacyl-sn-glycerol 3-amino-3-carboxypropyltransferase
   1,2-diacyl-sn-glycerol + S-adenosyl-L-methionine -> 2 H+ + 5-S-methyl-5-thioadenosine + diacylglycerylhomoserine  (cytoplasm)
   Genes: KLMA_40266

1885. S-methyl-5'-thioadenosine:phosphate S-methyl-5-thio-alpha-D-ribosyl-transferase
   phosphate + 5-S-methyl-5-thioadenosine -> adenine + S-methyl-5-thio-alpha-D-ribose 1-phosphate  (cytoplasm)
   Genes: KLMA_30225

1886. 5-Methylthio-5-deoxy-D-ribose-1-phosphate ketol-isomerase
   S-methyl-5-thio-alpha-D-ribose 1-phosphate -> S-methyl-5-thio-D-ribulose 1-phosphate  (cytoplasm)
   Genes: KLMA_50452

1887. 5-Methylthio-5-deoxy-D-ribose-1-phosphate ketol-isomerase
   S-methyl-5-thio-D-ribulose 1-phosphate -> S-methyl-5-thio-alpha-D-ribose 1-phosphate  (cytoplasm)
   Genes: KLMA_50452

1888. S-Methyl-5-thio-D-ribulose-1-phosphate hydro-lyase
   S-methyl-5-thio-D-ribulose 1-phosphate -> H2O + 5-(methylsulfanyl)-2,3-dioxopentyl phosphate  (cytoplasm)
   Genes: KLMA_60082

1889. S-Methyl-5-thio-D-ribulose-1-phosphate hydro-lyase
   H2O + 5-(methylsulfanyl)-2,3-dioxopentyl phosphate -> S-methyl-5-thio-D-ribulose 1-phosphate  (cytoplasm)
   Genes: KLMA_60082

1890. 5-(methylsulfanyl)-2,3-dioxopentyl phosphate[c]<=>2-hydroxy-3-keto-5-methylthiopentenyl-1-phosphate[c]
   5-(methylsulfanyl)-2,3-dioxopentyl phosphate -> 2-hydroxy-3-keto-5-methylthiopentenyl-1-phosphate  (cytoplasm)
   Genes: KLMA_10705

1891. 5-(methylsulfanyl)-2,3-dioxopentyl phosphate[c]<=>2-hydroxy-3-keto-5-methylthiopentenyl-1-phosphate[c]
   2-hydroxy-3-keto-5-methylthiopentenyl-1-phosphate -> 5-(methylsulfanyl)-2,3-dioxopentyl phosphate  (cytoplasm)
   Genes: KLMA_10705

1892. 5-(methylthio)-2,3-dioxopentyl-phosphate phosphohydrolase (isomerizing)
   H2O + 5-(methylsulfanyl)-2,3-dioxopentyl phosphate -> phosphate + 1,2-dihydroxy-5-(methylthio)pent-1-en-3-one  (cytoplasm)
   Genes: KLMA_10705

1893. 2-hydroxy-5-(methylthio)-3-oxopent-1-enyl phosphate phosphohydrolase
   phosphate + 1,2-dihydroxy-5-(methylthio)pent-1-en-3-one -> H2O + 2-hydroxy-3-keto-5-methylthiopentenyl-1-phosphate  (cytoplasm)
   Genes: KLMA_10705

1894. 2-hydroxy-5-(methylthio)-3-oxopent-1-enyl phosphate phosphohydrolase
   H2O + 2-hydroxy-3-keto-5-methylthiopentenyl-1-phosphate -> phosphate + 1,2-dihydroxy-5-(methylthio)pent-1-en-3-one  (cytoplasm)
   Genes: KLMA_10705

1895. 5-(methylthio)-2,3-dioxopentyl-phosphate phosphohydrolase (isomerizing)
   phosphate + 1,2-dihydroxy-5-(methylthio)pent-1-en-3-one -> H2O + 5-(methylsulfanyl)-2,3-dioxopentyl phosphate  (cytoplasm)
   Genes: KLMA_10705

1896. S-adenosylmethionine:diacylglycerylhomoserine N-methyltransferase (diacylglyceryl-N,N,N-trimethylhomoserine-forming)
   3 S-adenosyl-L-methionine + diacylglycerylhomoserine -> 3 H+ + 3 S-adenosyl-L-homocysteine + diacylglyceryl-N,N,N-trimethylhomoserine  (cytoplasm)
   Genes: KLMA_40266

1897. protein lysine[c]+S-adenosyl-L-methionine[c]<=>protein N6-methyl-L-lysine[c]+S-adenosyl-L-homocysteine[c]
   H+ + S-adenosyl-L-homocysteine + protein N6-methyl-L-lysine -> S-adenosyl-L-methionine + protein lysine  (cytoplasm)
   Genes: KLMA_10383

1898. S-adenosyl-L-methionine carboxy-lyase [(5-deoxy-5-adenosyl)(3-aminopropyl)methylsulfonium-forming]
   H+ + S-adenosyl-L-methionine -> CO2 + S-adenosylmethioninamine  (cytoplasm)
   Genes: KLMA_30557

1899. S-adenosylmethioninamine:putrescine 3-aminopropyltransferase
   S-adenosylmethioninamine + putrescine -> H+ + 5-S-methyl-5-thioadenosine + spermidine  (cytoplasm)
   Genes: KLMA_80294

1900. S-adenosylmethioninamine:spermidine 3-aminopropyltransferase
   S-adenosylmethioninamine + spermidine -> H+ + 5-S-methyl-5-thioadenosine + spermine  (cytoplasm)
   Genes: KLMA_80294

1901. spermidine:oxygen oxidoreductase (spermidine-forming)
   H2O + oxygen + spermine -> H+ + hydrogen peroxide + spermidine + 3-aminopropanal  (cytoplasm)
   Genes: KLMA_40378

1902. S-adenosylmethioninamine:spermidine 3-aminopropyltransferase
   S-adenosylmethioninamine + spermidine -> H+ + 5-S-methyl-5-thioadenosine + spermine  (cytoplasm)
   Genes: KLMA_50519

1903. spermidine:oxygen oxidoreductase (3-aminopropanal-forming)
   H2O + oxygen + spermidine -> H+ + hydrogen peroxide + putrescine + 3-aminopropanal  (cytoplasm)
   Genes: KLMA_40378

1904. S-adenosylmethioninamine:putrescine 3-aminopropyltransferase
   S-adenosylmethioninamine + putrescine -> H+ + 5-S-methyl-5-thioadenosine + spermidine  (cytoplasm)
   Genes: KLMA_50519

1905. Spermidine:eIF5A-lysine 4-aminobutyltransferase (propane-1,3-diamine-forming)
   spermidine + [eIF5A-precursor]-lysine -> H+ + [eIF5A-precursor]-deoxyhypusine + trimethylenediamine  (cytoplasm)
   Genes: KLMA_70371

1906. dehydrospermidine:[enzyme]-lysine N-4-aminobutylidenetransferase
   N-(4-aminobutylidene)-[eIF5A-precursor]-lysine + trimethylenediamine -> 2 H+ + [eIF5A-precursor]-lysine + dehydrospermidine  (cytoplasm)
   Genes: KLMA_70371

1907. dehydrospermidine:[enzyme]-lysine N-4-aminobutylidenetransferase
   2 H+ + [eIF5A-precursor]-lysine + dehydrospermidine -> N-(4-aminobutylidene)-[eIF5A-precursor]-lysine + trimethylenediamine  (cytoplasm)
   Genes: KLMA_70371

1908. [eIF5A-precursor]-deoxyhypusine:NAD+ oxidoreductase
   H+ + NADH + N-(4-aminobutylidene)-[eIF5A-precursor]-lysine -> NAD + [eIF5A-precursor]-deoxyhypusine  (cytoplasm)
   Genes: KLMA_70371

1909. [eIF5A-precursor]-deoxyhypusine:NAD+ oxidoreductase
   NAD + [eIF5A-precursor]-deoxyhypusine -> H+ + NADH + N-(4-aminobutylidene)-[eIF5A-precursor]-lysine  (cytoplasm)
   Genes: KLMA_70371

1910. spermidine:NAD+ oxidoreductase
   4 H+ + NADH + dehydrospermidine -> NAD + spermidine  (cytoplasm)
   Genes: KLMA_70371

1911. spermidine:NAD+ oxidoreductase
   NAD + spermidine -> 4 H+ + NADH + dehydrospermidine  (cytoplasm)
   Genes: KLMA_70371

1912. Putrescine:oxygen oxidoreductase (deaminating)
   H2O + oxygen + putrescine -> hydrogen peroxide + ammonium + 4-aminobutanal  (cytoplasm)
   Genes: KLMA_60327

1913. 4-aminobutanal:NAD+ 1-oxidoreductase;
   H2O + NAD + 4-aminobutanal -> 2 H+ + NADH + gamma-aminobutyrate  (cytoplasm)
   Genes: KLMA_20673

1914. 4-aminobutanal:NAD+ 1-oxidoreductase;
   2 H+ + NADH + gamma-aminobutyrate -> H2O + NAD + 4-aminobutanal  (cytoplasm)
   Genes: KLMA_20673

1915. 4-aminobutanal:NAD+ 1-oxidoreductase;
   H2O + NAD + 4-aminobutanal -> 2 H+ + NADH + gamma-aminobutyrate  (cytoplasm)
   Genes: KLMA_50012

1916. 4-aminobutanal:NAD+ 1-oxidoreductase;
   2 H+ + NADH + gamma-aminobutyrate -> H2O + NAD + 4-aminobutanal  (cytoplasm)
   Genes: KLMA_50012

1917. 4-aminobutanal:NAD+ 1-oxidoreductase;
   H2O + NAD + 4-aminobutanal -> 2 H+ + NADH + gamma-aminobutyrate  (cytoplasm)
   Genes: KLMA_40404

1918. 4-aminobutanal:NAD+ 1-oxidoreductase;
   2 H+ + NADH + gamma-aminobutyrate -> H2O + NAD + 4-aminobutanal  (cytoplasm)
   Genes: KLMA_40404

1919. 4-aminobutanal:NAD+ 1-oxidoreductase;
   H2O + NAD + 4-aminobutanal -> 2 H+ + NADH + gamma-aminobutyrate  (cytoplasm)
   Genes: KLMA_10742

1920. 4-aminobutanal:NAD+ 1-oxidoreductase;
   2 H+ + NADH + gamma-aminobutyrate -> H2O + NAD + 4-aminobutanal  (cytoplasm)
   Genes: KLMA_10742

1921. 4-aminobutanal:NAD+ 1-oxidoreductase;
   H2O + NAD + 4-aminobutanal -> 2 H+ + NADH + gamma-aminobutyrate  (cytoplasm)
   Genes: KLMA_20672

1922. 4-aminobutanal:NAD+ 1-oxidoreductase;
   2 H+ + NADH + gamma-aminobutyrate -> H2O + NAD + 4-aminobutanal  (cytoplasm)
   Genes: KLMA_20672

1923. 3-aminopropanal:NAD+ oxidoreductase
   H2O + NAD + 3-aminopropanal -> H+ + NADH + beta-alanine  (cytoplasm)
   Genes: KLMA_20673

1924. 3-aminopropanal:NAD+ oxidoreductase
   H2O + NAD + 3-aminopropanal -> H+ + NADH + beta-alanine  (cytoplasm)
   Genes: KLMA_50012

1925. 3-aminopropanal:NAD+ oxidoreductase
   H2O + NAD + 3-aminopropanal -> H+ + NADH + beta-alanine  (cytoplasm)
   Genes: KLMA_40404

1926. 3-aminopropanal:NAD+ oxidoreductase
   H2O + NAD + 3-aminopropanal -> H+ + NADH + beta-alanine  (cytoplasm)
   Genes: KLMA_10742

1927. 3-aminopropanal:NAD+ oxidoreductase
   H2O + NAD + 3-aminopropanal -> H+ + NADH + beta-alanine  (cytoplasm)
   Genes: KLMA_20672

1928. protein lysine[c]+S-adenosyl-L-methionine[c]<=>protein N6-methyl-L-lysine[c]+S-adenosyl-L-homocysteine[c]
   S-adenosyl-L-methionine + protein lysine -> H+ + S-adenosyl-L-homocysteine + protein N6-methyl-L-lysine  (cytoplasm)
   Genes: KLMA_20447

1929. protein lysine[c]+S-adenosyl-L-methionine[c]<=>protein N6-methyl-L-lysine[c]+S-adenosyl-L-homocysteine[c]
   H+ + S-adenosyl-L-homocysteine + protein N6-methyl-L-lysine -> S-adenosyl-L-methionine + protein lysine  (cytoplasm)
   Genes: KLMA_10511

1930. protein lysine[c]+S-adenosyl-L-methionine[c]<=>protein N6-methyl-L-lysine[c]+S-adenosyl-L-homocysteine[c]
   S-adenosyl-L-methionine + protein lysine -> H+ + S-adenosyl-L-homocysteine + protein N6-methyl-L-lysine  (cytoplasm)
   Genes: KLMA_40588

1931. protein lysine[c]+S-adenosyl-L-methionine[c]<=>protein N6-methyl-L-lysine[c]+S-adenosyl-L-homocysteine[c]
   H+ + S-adenosyl-L-homocysteine + protein N6-methyl-L-lysine -> S-adenosyl-L-methionine + protein lysine  (cytoplasm)
   Genes: KLMA_30450

1932. protein lysine[c]+S-adenosyl-L-methionine[c]<=>protein N6-methyl-L-lysine[c]+S-adenosyl-L-homocysteine[c]
   S-adenosyl-L-methionine + protein lysine -> H+ + S-adenosyl-L-homocysteine + protein N6-methyl-L-lysine  (cytoplasm)
   Genes: KLMA_60442

1933. S-adenosyl-L-methionine:cytochrome-c-L-lysine N6-methyltransferase
   H+ + S-adenosyl-L-homocysteine + protein N6,N6-dimethyl-L-lysine -> S-adenosyl-L-methionine + protein N6-methyl-L-lysine  (cytoplasm)
   Genes: KLMA_20447